Pathway: Metabolic pathways - Metapseudomonas lalkuanensis (part 6 of 11)
KEGG pathway plal01100
Organism: Metapseudomonas lalkuanensis (Prokaryotes > Bacteria > other Gammaproteobacteria > Metapseudomonas)
Derived from the reference map by orthology, which does not show that the pathway is active here.

KDO2-lipid A biosynthesis, Raetz pathway, LpxL-LpxM type (module M00060, partly present):
Step 4: UDP-2,3-bis(3-hydroxytetradecanoyl)glucosamine <=> Lipid X. UDP-2,3-bis(3-hydroxytetradecanoyl)glucosamine + H2O <=> UMP + Lipid X (R04549, EC 3.6.1.54). Catalysed by UDP-2,3-diacylglucosamine hydrolase: lpxH (FXN65_18075).
Step 5: UDP-2,3-bis(3-hydroxytetradecanoyl)glucosamine + Lipid X <=> Lipid A disaccharide. UDP-2,3-bis(3-hydroxytetradecanoyl)glucosamine + Lipid X <=> UDP + Lipid A disaccharide (R04606, EC 2.4.1.182). Catalysed by lipid-A-disaccharide synthase: lpxB (FXN65_21880).
Step 6: Lipid A disaccharide <=> 2,3,2'3'-Tetrakis(3-hydroxytetradecanoyl)-D-glucosaminyl-1,6-beta-D-glucosamine 1,4'-bisphosphate. ATP + Lipid A disaccharide <=> ADP + 2,3,2'3'-Tetrakis(3-hydroxytetradecanoyl)-D-glucosaminyl-1,6-beta-D-glucosamine 1,4'-bisphosphate (R04657, EC 2.7.1.130). Catalysed by tetraacyldisaccharide 4'-kinase: FXN65_09990.
Step 7: 2,3,2'3'-Tetrakis(3-hydroxytetradecanoyl)-D-glucosaminyl-1,6-beta-D-glucosamine 1,4'-bisphosphate <=> 3-Deoxy-D-manno-octulosonyl-lipid IV(A). 2,3,2'3'-Tetrakis(3-hydroxytetradecanoyl)-D-glucosaminyl-1,6-beta-D-glucosamine 1,4'-bisphosphate + CMP-3-deoxy-D-manno-octulosonate <=> 3-Deoxy-D-manno-octulosonyl-lipid IV(A) + CMP (R04658, EC 2.4.99.12). Catalysed by 3-deoxy-D-manno-octulosonic-acid transferase: FXN65_25550.
Step 8: 3-Deoxy-D-manno-octulosonyl-lipid IV(A) <=> KDO2-lipid IVA. 3-Deoxy-D-manno-octulosonyl-lipid IV(A) + CMP-3-deoxy-D-manno-octulosonate <=> KDO2-lipid IVA + CMP (R05074, EC 2.4.99.13). Catalysed by 3-deoxy-D-manno-octulosonic-acid transferase: FXN65_25550.
Step 9: KDO2-lipid IVA <=> Lauroyl-KDO2-lipid IV(A). Dodecanoyl-[acyl-carrier protein] + KDO2-lipid IVA <=> Lauroyl-KDO2-lipid IV(A) + Acyl-carrier protein (R05146, EC 2.3.1.241). Catalysed by Kdo2-lipid IVA lauroyltransferase/acyltransferase: FXN65_00060.
Step 10: Lauroyl-KDO2-lipid IV(A) <=> KDO2-lipid A. Reaction R05075. No gene is listed for this step.

Phenylacetate degradation, phenylaxetate => acetyl-CoA/succinyl-CoA (module M00878, partly present):
Step 1: Phenylacetic acid <=> Phenylacetyl-CoA. ATP + Phenylacetic acid + CoA <=> AMP + Diphosphate + Phenylacetyl-CoA (R02539, EC 6.2.1.30). Catalysed by phenylacetate-CoA ligase: paaF (FXN65_13795), paaF (FXN65_16335).
Step 2: Phenylacetyl-CoA <=> 2-(1,2-Epoxy-1,2-dihydrophenyl)acetyl-CoA. Phenylacetyl-CoA + Oxygen + NADPH + H+ <=> 2-(1,2-Epoxy-1,2-dihydrophenyl)acetyl-CoA + H2O + NADP+ (R09838, EC 1.14.13.149). Catalysed by ring-1,2-phenylacetyl-CoA epoxidase subunit PaaA: paaA (FXN65_16440); ring-1,2-phenylacetyl-CoA epoxidase subunit PaaC: paaC (FXN65_16450); ring-1,2-phenylacetyl-CoA epoxidase subunit PaaD: paaJ (FXN65_16455); ring-1,2-phenylacetyl-CoA epoxidase subunit PaaE: paaK (FXN65_16460).
Step 3: 2-(1,2-Epoxy-1,2-dihydrophenyl)acetyl-CoA <=> 2-Oxepin-2(3H)-ylideneacetyl-CoA (R09837, EC 5.3.3.18). Catalysed by 2-(1,2-epoxy-1,2-dihydrophenyl)acetyl-CoA isomerase: FXN65_08175, FXN65_13095, FXN65_16315.
Step 4: 2-Oxepin-2(3H)-ylideneacetyl-CoA <=> 3-Oxo-5,6-dehydrosuberyl-CoA semialdehyde. 2-Oxepin-2(3H)-ylideneacetyl-CoA + H2O <=> 3-Oxo-5,6-dehydrosuberyl-CoA semialdehyde (R09836, EC 3.3.2.12). Catalysed by oxepin-CoA hydrolase / 3-oxo-5,6-dehydrosuberyl-CoA semialdehyde dehydrogenase: paaZ (FXN65_16480).
Step 5: 3-Oxo-5,6-dehydrosuberyl-CoA semialdehyde <=> 3-Oxo-5,6-dehydrosuberyl-CoA. 3-Oxo-5,6-dehydrosuberyl-CoA semialdehyde + NADP+ + H2O <=> 3-Oxo-5,6-dehydrosuberyl-CoA + NADPH + H+ (R09820, EC 1.2.1.91). Catalysed by oxepin-CoA hydrolase / 3-oxo-5,6-dehydrosuberyl-CoA semialdehyde dehydrogenase: paaZ.
Step 6: 3-Oxo-5,6-dehydrosuberyl-CoA <=> 5-Carboxy-2-pentenoyl-CoA. 3-Oxo-5,6-dehydrosuberyl-CoA + CoA <=> 5-Carboxy-2-pentenoyl-CoA + Acetyl-CoA (R09839, EC 2.3.1.223). Catalysed by 2-(1,2-epoxy-1,2-dihydrophenyl)acetyl-CoA isomerase: FXN65_08175, FXN65_13095, FXN65_16315.
Step 7: 5-Carboxy-2-pentenoyl-CoA <=> (3S)-3-Hydroxyadipyl-CoA. 5-Carboxy-2-pentenoyl-CoA + H2O <=> (3S)-3-Hydroxyadipyl-CoA (R06942, EC 4.2.1.17). Catalysed by enoyl-CoA hydratase: FXN65_11715, FXN65_11840, FXN65_16310; 3-hydroxyacyl-CoA dehydrogenase / enoyl-CoA hydratase / 3-hydroxybutyryl-CoA epimerase: FXN65_17080; 3-hydroxyacyl-CoA dehydrogenase / enoyl-CoA hydratase / 3-hydroxybutyryl-CoA epimerase / enoyl-CoA isomerase: fadB.
Step 8: (3S)-3-Hydroxyadipyl-CoA <=> 3-Oxoadipyl-CoA. (3S)-3-Hydroxyadipyl-CoA + NAD+ <=> 3-Oxoadipyl-CoA + NADH + H+ (R06941, EC 1.1.1.157, 1.1.1.35). Catalysed by 3-hydroxybutyryl-CoA dehydrogenase: paaC (FXN65_16320); 3-hydroxyacyl-CoA dehydrogenase / enoyl-CoA hydratase / 3-hydroxybutyryl-CoA epimerase: FXN65_17080; 3-hydroxyacyl-CoA dehydrogenase / enoyl-CoA hydratase / 3-hydroxybutyryl-CoA epimerase / enoyl-CoA isomerase: fadB.
Step 9: 3-Oxoadipyl-CoA <=> Succinyl-CoA. Succinyl-CoA + Acetyl-CoA <=> CoA + 3-Oxoadipyl-CoA (R00829, EC 2.3.1.16). Catalysed by acetyl-CoA acyltransferase: FXN65_06340, FXN65_06395, FXN65_12695, FXN65_13165, FXN65_06215, fadA, FXN65_18860.

C5 isoprenoid biosynthesis, non-mevalonate pathway (module M00096, partly present):
Step 1: D-Glyceraldehyde 3-phosphate + Pyruvate <=> 1-Deoxy-D-xylulose 5-phosphate. Pyruvate + D-Glyceraldehyde 3-phosphate <=> 1-Deoxy-D-xylulose 5-phosphate + CO2 (R05636, EC 2.2.1.7). Catalysed by 1-deoxy-D-xylulose-5-phosphate synthase: FXN65_03305.
Step 2: 1-Deoxy-D-xylulose 5-phosphate <=> 2-C-Methyl-D-erythritol 4-phosphate. 2-C-Methyl-D-erythritol 4-phosphate + NADP+ <=> 1-Deoxy-D-xylulose 5-phosphate + NADPH + H+ (R05688, EC 1.1.1.267). Catalysed by 1-deoxy-D-xylulose-5-phosphate reductoisomerase: FXN65_21915.
Step 3: 2-C-Methyl-D-erythritol 4-phosphate <=> 4-(Cytidine 5'-diphospho)-2-C-methyl-D-erythritol. 2-C-Methyl-D-erythritol 4-phosphate + CTP <=> 4-(Cytidine 5'-diphospho)-2-C-methyl-D-erythritol + Diphosphate (R05633, EC 2.7.7.60). Catalysed by 2-C-methyl-D-erythritol 4-phosphate cytidylyltransferase: ispD (FXN65_21835).
Step 4: 4-(Cytidine 5'-diphospho)-2-C-methyl-D-erythritol <=> 2-Phospho-4-(cytidine 5'-diphospho)-2-C-methyl-D-erythritol. 4-(Cytidine 5'-diphospho)-2-C-methyl-D-erythritol + ATP <=> 2-Phospho-4-(cytidine 5'-diphospho)-2-C-methyl-D-erythritol + ADP (R05634, EC 2.7.1.148). Catalysed by 4-diphosphocytidyl-2-C-methyl-D-erythritol kinase: ispE (FXN65_23270).
Step 5: 2-Phospho-4-(cytidine 5'-diphospho)-2-C-methyl-D-erythritol <=> 2-C-Methyl-D-erythritol 2,4-cyclodiphosphate. 2-Phospho-4-(cytidine 5'-diphospho)-2-C-methyl-D-erythritol <=> 2-C-Methyl-D-erythritol 2,4-cyclodiphosphate + CMP (R05637, EC 4.6.1.12). Catalysed by 2-C-methyl-D-erythritol 2,4-cyclodiphosphate synthase: ispF (FXN65_21815).
Step 6: 2-C-Methyl-D-erythritol 2,4-cyclodiphosphate <=> 1-Hydroxy-2-methyl-2-butenyl 4-diphosphate. 2-C-Methyl-D-erythritol 2,4-cyclodiphosphate + 2 Reduced ferredoxin <=> 1-Hydroxy-2-methyl-2-butenyl 4-diphosphate + H2O + 2 Oxidized ferredoxin (R08689, EC 1.17.7.1). Catalysed by (E)-4-hydroxy-3-methylbut-2-enyl-diphosphate synthase: ispG (FXN65_05350). Alternatively: 1-Hydroxy-2-methyl-2-butenyl 4-diphosphate + H2O + Oxidized flavodoxin <=> 2-C-Methyl-D-erythritol 2,4-cyclodiphosphate + Reduced flavodoxin (R10859, EC 1.17.7.3). Catalysed by (E)-4-hydroxy-3-methylbut-2-enyl-diphosphate synthase: ispG.
Step 7: 1-Hydroxy-2-methyl-2-butenyl 4-diphosphate <=> Isopentenyl diphosphate. 1-Hydroxy-2-methyl-2-butenyl 4-diphosphate + 2 Reduced ferredoxin + 2 H+ <=> Isopentenyl diphosphate + 2 Oxidized ferredoxin + H2O (R05884, EC 1.17.7.4). Catalysed by 4-hydroxy-3-methylbut-2-en-1-yl diphosphate reductase: ispH (FXN65_04275).
Step 8: Isopentenyl diphosphate <=> Dimethylallyl diphosphate. Reaction R01123. No gene is listed for this step.

Catechol meta-cleavage, catechol => acetyl-CoA / 4-methylcatechol => propanoyl-CoA (module M00569, partly present):
Step 1: Catechol <=> 2-Hydroxymuconate semialdehyde. Reaction R00816. No gene is listed for this step.
Step 2: 2-Hydroxymuconate semialdehyde <=> 2-Hydroxymuconate. Reaction R02762. No gene is listed for this step.
Step 3: 2-Hydroxymuconate <=> gamma-Oxalocrotonate (R03966, EC 5.3.2.6). Catalysed by 4-oxalocrotonate tautomerase: FXN65_13360, FXN65_14440.
Step 4: gamma-Oxalocrotonate <=> 2-Hydroxy-2,4-pentadienoate. Reaction R02602. No gene is listed for this step.
Step 5: 2-Hydroxy-2,4-pentadienoate <=> 4-Hydroxy-2-oxopentanoate. 2-Hydroxy-2,4-pentadienoate + H2O <=> 4-Hydroxy-2-oxopentanoate (R02601, EC 4.2.1.80). Catalysed by 2-oxopent-4-enoate/cis-2-oxohex-4-enoate hydratase: FXN65_06420.
Step 6: 4-Hydroxy-2-oxopentanoate <=> Pyruvate + Acetaldehyde. Acetaldehyde + Pyruvate <=> 4-Hydroxy-2-oxopentanoate (R00750, EC 4.1.3.39). Catalysed by 4-hydroxy 2-oxovalerate aldolase: FXN65_26400; 4-hydroxy-2-oxovalerate/4-hydroxy-2-oxohexanoate aldolase: dmpG (FXN65_06430).
Step 7: Acetaldehyde <=> Acetyl-CoA. Acetaldehyde + CoA + NAD+ <=> Acetyl-CoA + NADH + H+ (R00228, EC 1.2.1.10). Catalysed by acetaldehyde/propanal dehydrogenase: FXN65_06425.
Step 8: New starting compound: 4-Methylcatechol <=> 2-Hydroxy-5-methyl-cis,cis-muconic semialdehyde. Reaction R05295. No gene is listed for this step.
Step 9: 2-Hydroxy-5-methyl-cis,cis-muconic semialdehyde <=> 2-Hydroxy-5-methyl-cis,cis-muconate. Reaction R05353. No gene is listed for this step.
Step 10: 2-Hydroxy-5-methyl-cis,cis-muconate <=> 2-Oxo-5-methyl-cis-muconate (R05389, EC 5.3.2.6). Catalysed by 4-oxalocrotonate tautomerase: FXN65_13360, FXN65_14440.
Step 11: 2-Oxo-5-methyl-cis-muconate <=> 2-Hydroxy-cis-hex-2,4-dienoate. Reaction R05374. No gene is listed for this step.
Step 12: 2-Hydroxy-cis-hex-2,4-dienoate <=> 4-Hydroxy-2-oxohexanoic acid. 2-Hydroxy-cis-hex-2,4-dienoate + H2O <=> 4-Hydroxy-2-oxohexanoic acid (R05864, EC 4.2.1.132). Catalysed by 2-oxopent-4-enoate/cis-2-oxohex-4-enoate hydratase: FXN65_06420.
Step 13: 4-Hydroxy-2-oxohexanoic acid <=> Pyruvate + Propanal. Propanal + Pyruvate <=> 4-Hydroxy-2-oxohexanoic acid (R05298, EC 4.1.3.43). Catalysed by 4-hydroxy-2-oxovalerate/4-hydroxy-2-oxohexanoate aldolase: dmpG.
Step 14: Propanal <=> Propanoyl-CoA. Propanal + NAD+ + CoA <=> Propanoyl-CoA + NADH + H+ (R09097, EC 1.2.1.87). Catalysed by acetaldehyde/propanal dehydrogenase: FXN65_06425.

Thiamine biosynthesis, prokaryotes, AIR (+ DXP/glycine) => TMP/TPP (module M00895, partly present):
Step 1: Sulfur-carrier protein <=> Adenylyl-[sulfur-carrier protein]. Reaction R07459. No gene is listed for this step.
Step 2: Adenylyl-[sulfur-carrier protein] <=> Thiocarboxy-[sulfur-carrier protein]. [Enzyme]-S-sulfanylcysteine + Adenylyl-[sulfur-carrier protein] + Reduced acceptor <=> AMP + Thiocarboxy-[sulfur-carrier protein] + [Enzyme]-cysteine + Acceptor (R07461, EC 2.8.1.4). Catalysed by tRNA uracil 4-sulfurtransferase: thiI (FXN65_26185).
Step 3: New starting compound: Glycine <=> Iminoglycine. Glycine + Oxygen <=> Iminoglycine + Hydrogen peroxide (R07463, EC 1.4.3.19). Catalysed by glycine oxidase: thiO (FXN65_04320).
Step 4: 1-Deoxy-D-xylulose 5-phosphate + Iminoglycine + Thiocarboxy-[sulfur-carrier protein] <=> 2-[(2R,5Z)-2-Carboxy-4-methylthiazol-5(2H)-ylidene]ethyl phosphate. 1-Deoxy-D-xylulose 5-phosphate + Iminoglycine + Thiocarboxy-[sulfur-carrier protein] <=> 2-[(2R,5Z)-2-Carboxy-4-methylthiazol-5(2H)-ylidene]ethyl phosphate + Sulfur-carrier protein + 2 H2O (R10247, EC 2.8.1.10). Catalysed by thiazole synthase: FXN65_01345.
Step 5: 2-[(2R,5Z)-2-Carboxy-4-methylthiazol-5(2H)-ylidene]ethyl phosphate <=> 2-(2-Carboxy-4-methylthiazol-5-yl)ethyl phosphate. Reaction R09977. No gene is listed for this step.
Step 6: New starting compound: Aminoimidazole ribotide <=> 4-Amino-2-methyl-5-(phosphooxymethyl)pyrimidine. Aminoimidazole ribotide + S-Adenosyl-L-methionine <=> 4-Amino-2-methyl-5-(phosphooxymethyl)pyrimidine + 5'-Deoxyadenosine + L-Methionine + Formate + CO (R03472, EC 4.1.99.17). Catalysed by phosphomethylpyrimidine synthase: thiC (FXN65_25525).
Step 7: 4-Amino-2-methyl-5-(phosphooxymethyl)pyrimidine <=> 4-Amino-5-hydroxymethyl-2-methylpyrimidine diphosphate. ATP + 4-Amino-2-methyl-5-(phosphooxymethyl)pyrimidine <=> ADP + 4-Amino-5-hydroxymethyl-2-methylpyrimidine diphosphate (R04509, EC 2.7.4.7). Catalysed by hydroxymethylpyrimidine/phosphomethylpyrimidine kinase: FXN65_03750.
Step 8: 4-Amino-5-hydroxymethyl-2-methylpyrimidine diphosphate + 2-(2-Carboxy-4-methylthiazol-5-yl)ethyl phosphate <=> Thiamin monophosphate. 4-Amino-5-hydroxymethyl-2-methylpyrimidine diphosphate + 2-(2-Carboxy-4-methylthiazol-5-yl)ethyl phosphate <=> Thiamin monophosphate + Diphosphate + CO2 (R10712, EC 2.5.1.3). Catalysed by thiamine-phosphate pyrophosphorylase: FXN65_03745.
Step 9: Thiamin monophosphate <=> Thiamin diphosphate. ATP + Thiamin monophosphate <=> ADP + Thiamin diphosphate (R00617, EC 2.7.4.16). Catalysed by thiamine-monophosphate kinase: thiL (FXN65_03270).

Formaldehyde assimilation, serine pathway (module M00346, partly present):
Step 1: Glycine <=> L-Serine. Reaction R00945 (FXN65_02130, FXN65_04140, FXN65_20160, FXN65_20190, FXN65_21000), as in step 4 of module M00975.
Step 2: L-Serine <=> Hydroxypyruvate. Reaction R00588. No gene is listed for this step.
Step 3: Hydroxypyruvate <=> D-Glycerate. D-Glycerate + NAD+ <=> Hydroxypyruvate + NADH + H+ (R01388, EC 1.1.1.29, 1.1.1.81). Catalysed by glycerate dehydrogenase: FXN65_23080; glyoxylate/hydroxypyruvate reductase: FXN65_20305.
Step 4: D-Glycerate <=> 2-Phospho-D-glycerate. D-Glycerate + ATP <=> 2-Phospho-D-glycerate + ADP (R08572, EC 2.7.1.165). Catalysed by glycerate 2-kinase: FXN65_19135.
Step 5: 2-Phospho-D-glycerate <=> Phosphoenolpyruvate. Reaction R00658 (FXN65_21845), as in step 9 of module M00001.
Step 6: Phosphoenolpyruvate <=> Oxaloacetate. Reaction R00345 (FXN65_22125), as in step 3 of module M00173.
Step 7: Oxaloacetate <=> (S)-Malate. Reaction R00342 (FXN65_11055), as in step 10 of module M00009.
Step 8: (S)-Malate <=> L-Malyl-CoA. Reaction R01256. No gene is listed for this step.
Step 9: L-Malyl-CoA <=> Glyoxylate. Reaction R00473. No gene is listed for this step.
Step 10: Glyoxylate <=> Glycine. Reaction R00588. No gene is listed for this step.

De novo pyrimidine biosynthesis, glutamine (+ PRPP) => UMP (module M00051, partly present):
Step 1: L-Glutamine <=> Carbamoyl phosphate. 2 ATP + L-Glutamine + HCO3- + H2O <=> 2 ADP + Orthophosphate + L-Glutamate + Carbamoyl phosphate (R00575, EC 6.3.5.5). Catalysed by carbamoyl-phosphate synthase large subunit: carB (FXN65_23805); carbamoyl-phosphate synthase small subunit: carA (FXN65_23815).
Step 2: Carbamoyl phosphate <=> N-Carbamoyl-L-aspartate. Carbamoyl phosphate + L-Aspartate <=> Orthophosphate + N-Carbamoyl-L-aspartate (R01397, EC 2.1.3.2). Catalysed by aspartate carbamoyltransferase catalytic subunit: FXN65_01610.
Step 3: N-Carbamoyl-L-aspartate <=> (S)-Dihydroorotate. (S)-Dihydroorotate + H2O <=> N-Carbamoyl-L-aspartate (R01993, EC 3.5.2.3). Catalysed by dihydroorotase: FXN65_01605, pyrC (FXN65_20870).
Step 4: (S)-Dihydroorotate <=> Orotate. (S)-Dihydroorotate + Quinone <=> Orotate + Hydroquinone (R01868, EC 1.3.5.2). Catalysed by dihydroorotate dehydrogenase: FXN65_09595.
Step 5: Orotate + 5-Phospho-alpha-D-ribose 1-diphosphate <=> Orotidine 5'-phosphate. Orotidine 5'-phosphate + Diphosphate <=> Orotate + 5-Phospho-alpha-D-ribose 1-diphosphate (R01870, EC 2.4.2.10). Catalysed by orotate phosphoribosyltransferase: pyrE (FXN65_27185).
Step 6: Orotidine 5'-phosphate <=> UMP. Orotidine 5'-phosphate <=> UMP + CO2 (R00965, EC 4.1.1.23). Catalysed by orotidine-5'-phosphate decarboxylase: pyrF (FXN65_18405).

Purine degradation, xanthine => urea (module M00546, partly present):
Step 1: Xanthine <=> Urate. Reaction R02103 (xdhA, xdhB), as in step 7 of module M00958.
Step 2: Urate <=> 5-Hydroxyisourate. Reaction R02106 or R09514. No gene is listed for this step.
Step 3: 5-Hydroxyisourate <=> 5-Hydroxy-2-oxo-4-ureido-2,5-dihydro-1H-imidazole-5-carboxylate. 5-Hydroxyisourate + H2O <=> 5-Hydroxy-2-oxo-4-ureido-2,5-dihydro-1H-imidazole-5-carboxylate (R06601, EC 3.5.2.17). Catalysed by 5-hydroxyisourate hydrolase: FXN65_11330, uraH (FXN65_19050).
Step 4: 5-Hydroxy-2-oxo-4-ureido-2,5-dihydro-1H-imidazole-5-carboxylate <=> (S)-Allantoin. 5-Hydroxy-2-oxo-4-ureido-2,5-dihydro-1H-imidazole-5-carboxylate <=> (S)-Allantoin + CO2 (R06604, EC 4.1.1.97). Catalysed by 2-oxo-4-hydroxy-4-carboxy-5-ureidoimidazoline decarboxylase: uraD (FXN65_19060).
Step 5: (S)-Allantoin <=> Allantoate. (S)-Allantoin + H2O <=> Allantoate (R02425, EC 3.5.2.5). Catalysed by allantoinase: puuE (FXN65_16085), puuE (FXN65_19055).
Step 6: Allantoate <=> Urea. Reaction R02422. No gene is listed for this step.

CDP-Abe biosynthesis, Glc-1P => CDP-Abe (module M01030, partly present):
Step 1: D-Glucose 1-phosphate <=> CDP-glucose. CTP + D-Glucose 1-phosphate <=> Diphosphate + CDP-glucose (R00956, EC 2.7.7.33). Catalysed by glucose-1-phosphate cytidylyltransferase: rfbF (FXN65_08265).
Step 2: CDP-glucose <=> CDP-4-dehydro-6-deoxy-D-glucose. CDP-glucose <=> CDP-4-dehydro-6-deoxy-D-glucose + H2O (R02426, EC 4.2.1.45). Catalysed by CDP-glucose 4,6-dehydratase: rfbG (FXN65_08270).
Step 3: CDP-4-dehydro-6-deoxy-D-glucose <=> CDP-4-dehydro-3,6-dideoxy-D-glucose. CDP-4-dehydro-3,6-dideoxy-D-glucose + NAD+ + H2O <=> CDP-4-dehydro-6-deoxy-D-glucose + NADH + H+ (R03391, EC 1.17.1.1). Catalysed by CDP-4-dehydro-6-deoxyglucose reductase, E3: FXN65_26805. Alternatively: CDP-4-dehydro-3,6-dideoxy-D-glucose + NADP+ + H2O <=> CDP-4-dehydro-6-deoxy-D-glucose + NADPH + H+ (R03392, EC 1.17.1.1). Catalysed by CDP-4-dehydro-6-deoxyglucose reductase, E3: FXN65_26805.
Step 4: CDP-4-dehydro-3,6-dideoxy-D-glucose <=> CDP-abequose. Reaction R08711. No gene is listed for this step.

GABA (gamma-Aminobutyrate) shunt (module M00027, partly present):
Step 1: L-Glutamate <=> 4-Aminobutanoate. Reaction R00261. No gene is listed for this step.
Step 2: 4-Aminobutanoate <=> Succinate semialdehyde. 4-Aminobutanoate + 2-Oxoglutarate <=> Succinate semialdehyde + L-Glutamate (R01648, EC 2.6.1.19). Catalysed by 4-aminobutyrate aminotransferase / (S)-3-amino-2-methylpropionate transaminase / 5-aminovalerate transaminase: gabT; 5-aminovalerate/4-aminobutyrate aminotransferase: gabT.
Step 3: Succinate semialdehyde <=> Succinate. Succinate semialdehyde + NAD+ + H2O <=> Succinate + NADH + H+ (R00713, EC 1.2.1.16, 1.2.1.24). Catalysed by succinate-semialdehyde dehydrogenase / glutarate-semialdehyde dehydrogenase: gabD, FXN65_20170, FXN65_20325; succinate-semialdehyde dehydrogenase: FXN65_12515. Alternatively: Succinate semialdehyde + NADP+ + H2O <=> Succinate + NADPH + H+ (R00714, EC 1.2.1.16, 1.2.1.79). Catalysed by succinate-semialdehyde dehydrogenase / glutarate-semialdehyde dehydrogenase: gabD, FXN65_20170, FXN65_20325; succinate-semialdehyde dehydrogenase: FXN65_12515.

C10-C20 isoprenoid biosynthesis, bacteria (module M00364, partly present):
Step 1: Dimethylallyl diphosphate + Isopentenyl diphosphate <=> Geranyl diphosphate. Dimethylallyl diphosphate + Isopentenyl diphosphate <=> Diphosphate + Geranyl diphosphate (R01658, EC 2.5.1.1). Catalysed by geranylgeranyl diphosphate synthase, type II: ispA (FXN65_03385).
Step 2: Geranyl diphosphate + Isopentenyl diphosphate <=> trans,trans-Farnesyl diphosphate. Geranyl diphosphate + Isopentenyl diphosphate <=> Diphosphate + trans,trans-Farnesyl diphosphate (R02003, EC 2.5.1.10). Catalysed by geranylgeranyl diphosphate synthase, type II: ispA.
Step 3: trans,trans-Farnesyl diphosphate + Isopentenyl diphosphate <=> Geranylgeranyl diphosphate. trans,trans-Farnesyl diphosphate + Isopentenyl diphosphate <=> Diphosphate + Geranylgeranyl diphosphate (R02061, EC 2.5.1.29). Catalysed by geranylgeranyl diphosphate synthase, type II: ispA.

GABA biosynthesis, prokaryotes, putrescine => GABA (module M00136, partly present):
Step 1: Putrescine <=> gamma-L-Glutamylputrescine. Reaction R07414. No gene is listed for this step.
Step 2: gamma-L-Glutamylputrescine <=> gamma-Glutamyl-gamma-aminobutyraldehyde. gamma-L-Glutamylputrescine + H2O + Oxygen <=> gamma-Glutamyl-gamma-aminobutyraldehyde + Ammonia + Hydrogen peroxide (R07415, EC 1.4.3.-). Catalysed by gamma-glutamylputrescine oxidase: FXN65_02405, FXN65_06940, FXN65_11040, FXN65_17785, FXN65_24450, FXN65_27110.
Step 3: gamma-Glutamyl-gamma-aminobutyraldehyde <=> 4-(L-gamma-Glutamylamino)butanoate. gamma-Glutamyl-gamma-aminobutyraldehyde + NAD+ + H2O <=> 4-(L-gamma-Glutamylamino)butanoate + NADH + H+ (R07417, EC 1.2.1.99). Catalysed by 4-(gamma-glutamylamino)butanal dehydrogenase: FXN65_08865. Alternatively: gamma-Glutamyl-gamma-aminobutyraldehyde + NADP+ + H2O <=> 4-(L-gamma-Glutamylamino)butanoate + NADPH + H+ (R07418, EC 1.2.1.99). Catalysed by 4-(gamma-glutamylamino)butanal dehydrogenase: FXN65_08865.
Step 4: 4-(L-gamma-Glutamylamino)butanoate <=> 4-Aminobutanoate. Reaction R07419. No gene is listed for this step.

C1-unit interconversion, prokaryotes (module M00140, partly present):
Step 1: Tetrahydrofolate <=> 5,10-Methylenetetrahydrofolate. Reaction R00945 (FXN65_02130, FXN65_04140, FXN65_20160, FXN65_20190, FXN65_21000), as in step 4 of module M00975.
Step 2: 5,10-Methylenetetrahydrofolate <=> 5,10-Methenyltetrahydrofolate. 5,10-Methylenetetrahydrofolate + NADP+ <=> 5,10-Methenyltetrahydrofolate + NADPH (R01220, EC 1.5.1.5). Catalysed by methylenetetrahydrofolate dehydrogenase (NADP+) / methenyltetrahydrofolate cyclohydrolase: folD (FXN65_18055).
Step 3: 5,10-Methenyltetrahydrofolate <=> 10-Formyltetrahydrofolate. 5,10-Methenyltetrahydrofolate + H2O <=> 10-Formyltetrahydrofolate + H+ (R01655, EC 3.5.4.9). Catalysed by methylenetetrahydrofolate dehydrogenase (NADP+) / methenyltetrahydrofolate cyclohydrolase: folD.
Step 4: 10-Formyltetrahydrofolate <=> Tetrahydrofolate. Reaction R00943. No gene is listed for this step.

Isoleucine biosynthesis, pyruvate => 2-oxobutanoate (module M00535, partly present):
Step 1: Pyruvate <=> (R)-2-Methylmalate. Reaction R07399. No gene is listed for this step.
Step 2: (R)-2-Methylmalate <=> 2-Methylmaleate. (R)-2-Methylmalate <=> 2-Methylmaleate + H2O (R03896, EC 4.2.1.35). Catalysed by 3-isopropylmalate/(R)-2-methylmalate dehydratase large subunit: leuC; 3-isopropylmalate/(R)-2-methylmalate dehydratase small subunit: leuD.
Step 3: 2-Methylmaleate <=> D-erythro-3-Methylmalate. 2-Methylmaleate + H2O <=> D-erythro-3-Methylmalate (R03898, EC 4.2.1.35). Catalysed by 3-isopropylmalate/(R)-2-methylmalate dehydratase large subunit: leuC; 3-isopropylmalate/(R)-2-methylmalate dehydratase small subunit: leuD.
Step 4: D-erythro-3-Methylmalate <=> 2-Oxobutanoate. 2-Oxobutanoate + CO2 + NADH + H+ <=> D-erythro-3-Methylmalate + NAD+ (R00994, EC 1.1.1.85). Catalysed by 3-isopropylmalate dehydrogenase: leuB.

Thiamine salvage pathway, HMP/HET => TMP (module M00899, partly present):
Step 1: 5-(2-Hydroxyethyl)-4-methylthiazole <=> 4-Methyl-5-(2-phosphooxyethyl)thiazole. Reaction R04448. No gene is listed for this step.
Step 2: New starting compound: 4-Amino-5-hydroxymethyl-2-methylpyrimidine <=> 4-Amino-2-methyl-5-(phosphooxymethyl)pyrimidine. ATP + 4-Amino-5-hydroxymethyl-2-methylpyrimidine <=> ADP + 4-Amino-2-methyl-5-(phosphooxymethyl)pyrimidine (R03471, EC 2.7.1.49). Catalysed by hydroxymethylpyrimidine/phosphomethylpyrimidine kinase: FXN65_03750.
Step 3: 4-Amino-2-methyl-5-(phosphooxymethyl)pyrimidine <=> 4-Amino-5-hydroxymethyl-2-methylpyrimidine diphosphate. Reaction R04509 (FXN65_03750), as in step 7 of module M00895.
Step 4: 4-Amino-5-hydroxymethyl-2-methylpyrimidine diphosphate + 4-Methyl-5-(2-phosphooxyethyl)thiazole <=> Thiamin monophosphate. 4-Amino-5-hydroxymethyl-2-methylpyrimidine diphosphate + 4-Methyl-5-(2-phosphooxyethyl)thiazole <=> Diphosphate + Thiamin monophosphate (R03223, EC 2.5.1.3). Catalysed by thiamine-phosphate pyrophosphorylase: FXN65_03745.

Acylglycerol degradation (module M00098, partly present):
Step 1: Triacylglycerol <=> 1,2-Diacyl-sn-glycerol. Triacylglycerol + H2O <=> 1,2-Diacyl-sn-glycerol + Fatty acid (R02250, EC 3.1.1.3). Catalysed by triacylglycerol lipase: FXN65_14855, FXN65_16665.
Step 2: 1,2-Diacyl-sn-glycerol <=> 1-Acylglycerol. 1,2-Diacyl-sn-glycerol + H2O <=> 1-Acylglycerol + Fatty acid (R02687, EC 3.1.1.3). Catalysed by triacylglycerol lipase: FXN65_14855, FXN65_16665.
Step 3: 1-Acylglycerol <=> Glycerol. Reaction R01351. No gene is listed for this step.

UDP-L-FucNAc biosynthesis, UDP-GlcNAc => UDP-L-FucNAc (module M00923, partly present):
Step 1: UDP-N-acetyl-alpha-D-glucosamine <=> UDP-2-acetamido-2,6-dideoxy-beta-L-arabino-hexos-4-ulose. UDP-N-acetyl-alpha-D-glucosamine <=> UDP-2-acetamido-2,6-dideoxy-beta-L-arabino-hexos-4-ulose + H2O (R09697, EC 4.2.1.115). Catalysed by UDP-N-acetylglucosamine 4,6-dehydratase: FXN65_09145.
Step 2: UDP-2-acetamido-2,6-dideoxy-beta-L-arabino-hexos-4-ulose <=> UDP-2-acetamido-2,6-dideoxy-beta-L-lyxo-4-hexulose. Reaction R12553. No gene is listed for this step.
Step 3: UDP-2-acetamido-2,6-dideoxy-beta-L-lyxo-4-hexulose <=> UDP-2-acetamido-2,6-dideoxy-beta-L-talose. Reaction R12552. No gene is listed for this step.
Step 4: UDP-2-acetamido-2,6-dideoxy-beta-L-talose <=> UDP-N-acetyl-beta-L-fucosamine (R10676, EC 5.1.3.28). Catalysed by UDP-N-acetyl-L-fucosamine synthase: FXN65_09150.

GDP-DDmanHep biosynthesis, sedoheptulose-7P => GDP-DDmanHep (module M01028, partly present):
Step 1: Sedoheptulose 7-phosphate <=> D-glycero-alpha-D-manno-Heptose 7-phosphate (R09769, EC 5.3.1.28). Catalysed by D-sedoheptulose 7-phosphate isomerase: FXN65_04945, lpcA.
Step 2: D-glycero-alpha-D-manno-Heptose 7-phosphate <=> D-glycero-alpha-D-manno-Heptose 1,7-bisphosphate. Reaction R09770. No gene is listed for this step.
Step 3: D-glycero-alpha-D-manno-Heptose 1,7-bisphosphate <=> D-glycero-alpha-D-manno-Heptose 1-phosphate. D-glycero-alpha-D-manno-Heptose 1,7-bisphosphate + H2O <=> D-glycero-alpha-D-manno-Heptose 1-phosphate + Orthophosphate (R09771, EC 3.1.3.83). Catalysed by D-glycero-D-manno-heptose 1,7-bisphosphate phosphatase: gmhB.
Step 4: D-glycero-alpha-D-manno-Heptose 1-phosphate <=> GDP-D-glycero-alpha-D-manno-heptose. Reaction R09772. No gene is listed for this step.

Further reactions:
(25R)-3alpha,7alpha,12alpha-Trihydroxy-5beta-cholestan-26-oyl-CoA <=> (25S)-3alpha,7alpha,12alpha-Trihydroxy-5beta-cholestan-26-oyl-CoA (R08734, EC 5.1.99.4). Catalysed by alpha-methylacyl-CoA racemase: FXN65_13120, FXN65_19635.
(25R)-3alpha,7alpha-Dihydroxy-5beta-cholestanoyl-CoA <=> (25S)-3alpha,7alpha-Dihydroxy-5beta-cholestanoyl-CoA (R08739, EC 5.1.99.4). Catalysed by alpha-methylacyl-CoA racemase: FXN65_13120, FXN65_19635.
3-Oxopropanoate <=> 3-Hydroxypropanoate. 3-Hydroxypropanoate + NADP+ <=> 3-Oxopropanoate + NADPH + H+ (R09289, EC 1.1.1.-). Catalysed by 3-hydroxypropanoate dehydrogenase: FXN65_12585; 3-hydroxy acid dehydrogenase / malonic semialdehyde reductase: FXN65_25170.
3-Hydroxypropionyl-CoA <=> Propenoyl-CoA. 3-Hydroxypropionyl-CoA <=> Propenoyl-CoA + H2O (R03045, EC 4.2.1.17). Catalysed by enoyl-CoA hydratase: FXN65_11715, FXN65_11840, FXN65_16310; 3-hydroxyacyl-CoA dehydrogenase / enoyl-CoA hydratase / 3-hydroxybutyryl-CoA epimerase: FXN65_17080; 3-hydroxyacyl-CoA dehydrogenase / enoyl-CoA hydratase / 3-hydroxybutyryl-CoA epimerase / enoyl-CoA isomerase: fadB.
Propenoyl-CoA <=> Propanoyl-CoA. Propanoyl-CoA + NADP+ <=> Propenoyl-CoA + NADPH + H+ (R00919, EC 1.3.1.-). Catalysed by acrylyl-CoA reductase (NADPH): FXN65_12645, FXN65_13340.
3-Methylfumaryl-CoA <=> (3S)-Citramalyl-CoA. 3-Methylfumaryl-CoA + H2O <=> (3S)-Citramalyl-CoA (R09282, EC 4.2.1.153). Catalysed by 3-methylfumaryl-CoA hydratase: FXN65_13735.
3-Oxo-OPC8-CoA <=> OPC6-CoA. OPC6-CoA + Acetyl-CoA <=> CoA + 3-Oxo-OPC8-CoA (R07891, EC 2.3.1.16). Catalysed by acetyl-CoA acyltransferase: FXN65_06340, FXN65_06395, FXN65_12695, FXN65_13165, FXN65_06215, fadA, FXN65_18860.
3-Oxo-OPC6-CoA <=> OPC4-CoA. OPC4-CoA + Acetyl-CoA <=> CoA + 3-Oxo-OPC6-CoA (R07895, EC 2.3.1.16). Catalysed by acetyl-CoA acyltransferase: FXN65_06340, FXN65_06395, FXN65_12695, FXN65_13165, FXN65_06215, fadA, FXN65_18860.
3-Oxo-OPC4-CoA <=> (+)-7-Isojasmonic acid CoA. (+)-7-Isojasmonic acid CoA + Acetyl-CoA <=> CoA + 3-Oxo-OPC4-CoA (R07899, EC 2.3.1.16). Catalysed by acetyl-CoA acyltransferase: FXN65_06340, FXN65_06395, FXN65_12695, FXN65_13165, FXN65_06215, fadA, FXN65_18860.
Homoisocitrate <=> 2-Oxoadipate. Homoisocitrate + NAD+ <=> 2-Oxoadipate + CO2 + NADH + H+ (R01934, EC 1.1.1.87). Catalysed by homoisocitrate dehydrogenase: FXN65_23330.
(R)-3-Hydroxybutanoyl-CoA <=> Crotonoyl-CoA. (R)-3-Hydroxybutanoyl-CoA <=> Crotonoyl-CoA + H2O (R03027, EC 4.2.1.55). Catalysed by 3-hydroxybutyryl-CoA dehydratase: FXN65_20520.
2-Oxoglutarate <=> L-Glutamate. L-Glutamate + NADP+ + H2O <=> 2-Oxoglutarate + Ammonia + NADPH + H+ (R00248, EC 1.4.1.13, 1.4.1.4). Catalysed by glutamate dehydrogenase (NADP+): FXN65_04160; glutamate synthase (NADPH) large chain: gltB (FXN65_25775); glutamate synthase (NADPH) small chain: FXN65_25770.
D-Erythrose 4-phosphate + Glycerone phosphate <=> Sedoheptulose 1,7-bisphosphate. Sedoheptulose 1,7-bisphosphate <=> Glycerone phosphate + D-Erythrose 4-phosphate (R01829, EC 4.1.2.13). Catalysed by fructose-bisphosphate aldolase, class II: fba.
trans-Anhydromevalonate 5-phosphate <=> Isopentenyl phosphate. trans-Anhydromevalonate 5-phosphate <=> Isopentenyl phosphate + CO2 (R12895, EC 4.1.1.126). Catalysed by flavin prenyltransferase: FXN65_03540.
(5S,6S)-6-Amino-5-hydroxycyclohexa-1,3-diene-1-carboxylate <=> (1R,6S)-6-Amino-5-oxocyclohex-2-ene-1-carboxylate (R09707, EC 5.3.3.17). Catalysed by trans-2,3-dihydro-3-hydroxyanthranilate isomerase: FXN65_03970.
1,4-Dihydroxy-2-naphthoyl-CoA <=> 1,4-Dihydroxy-2-naphthoate. 1,4-Dihydroxy-2-naphthoyl-CoA + H2O <=> 1,4-Dihydroxy-2-naphthoate + CoA (R07262, EC 3.1.2.28). Catalysed by 1,4-dihydroxy-2-naphthoyl-CoA hydrolase: FXN65_10225.
L-Lysine <=> D-Lysine (R00460, EC 5.1.1.10). Catalysed by amino-acid racemase: FXN65_25725.
